AGORA2 Escherichia coli O104 H4 str 11 02281: Propanoate metabolism
Organism: Escherichia coli O104 H4 str 11 02281
17 reactions and 30 genes.

reaction | equation | compartment | EC | gene rule | PMID
2HBO: 2-Hydroxybutyrate:NAD+ Oxidoreductase | 2-Hydroxybutyrate + NAD+ <-> 2-Oxobutanoate + H+ + NADH | cytosol | 1.1.1.27 | BAE61_RS08290 | -
OBTFL: 2-Oxobutanoate formate lyase | 2-Oxobutanoate + CoA -> Formate + Propanoyl-CoA | cytosol | 2.3.1.54 | (BAE61_RS21145 or BAE61_RS05615 or BAE61_RS13725) or BAE61_RS05615 | -
ACOAR: Acylyl-CoA reductase | H+ + NADPH + acryloyl-CoA(4-) <-> NADP+ + Propanoyl-CoA | cytosol | - | WP_001281381.1 | -
MCITS: 2-Methylcitrate Synthase | H2O + Oxaloacetate + Propanoyl-CoA -> 2-methylcitrate(3-) + CoA + H+ | cytosol | 2.3.3.5 | (BAE61_RS18410 or WP_001285908.1) or BAE61_RS14055 | -
MCITD: 2-methylcitrate dehydratase | 2-methylcitrate(3-) -> (Z)-but-2-ene-1,2,3-tricarboxylate + H2O | cytosol | 4.2.1.79 | WP_001275861.1 or BAE61_RS18415 | -
MICITD: 2-methylisocitrate dehydratase | (Z)-but-2-ene-1,2,3-tricarboxylate + H2O -> (2S,3R)-3-hydroxybutane-1,2,3-tricarboxylate | cytosol | 4.2.1.99 | - | -
MCITL2: methylisocitrate lyase | (2S,3R)-3-hydroxybutane-1,2,3-tricarboxylate <-> Pyruvate + Succinate | cytosol | 4.1.3.30 | WP_000052202.1 or BAE61_RS18405 | -
MALCOAPYRCT: Malonyl CoA pyruvate carboxytransferase | Malonyl-CoA + Pyruvate <-> Acetyl-CoA + Oxaloacetate | cytosol | - | BAE61_RS15550 or WP_000013042.1 | -
PYRCT: S 2 Methyl 3 oxopropanoyl CoA pyruvate carboxyltransferase | (S)-methylmalonyl-CoA(5-) + Pyruvate <-> Oxaloacetate + Propanoyl-CoA | cytosol | - | WP_000013042.1 or BAE61_RS15550 | -
PPCOACAT: Propanoyl-CoA:acetyl-CoA C-acyltransferase | choloyl-CoA(4-) + Propanoyl-CoA <-> 3alpha,7alpha,12alpha-trihydroxy-24-oxo-5beta-cholestan-26-oyl-CoA(4-) + CoA | cytosol | - | WP_001386606.1 or BAE61_RS18455 | -
PTA2: Phosphate acetyltransferase | phosphate + Propanoyl-CoA -> CoA + Propanoyl phosphate | cytosol | 2.3.1.8 | WP_000086722.1 or BAE61_RS27165 | -
PPAKr: Propionate kinase | ADP + Propanoyl phosphate <-> ATP + Propionate | cytosol | 2.7.2.1 | (WP_000095707.1 or BAE61_RS27160 or BAE61_RS05620) or BAE61_RS05620 or BAE61_RS05620 | -
ACCOAL: Acetate Coenzyme A Ligase (ADP-Forming) | ATP + CoA + Propionate -> ADP + phosphate + Propanoyl-CoA | cytosol | 6.2.1.13 | BAE61_RS18420 and (BAE61_RS14370 or WP_000078239.1) | -
ACS2: Acetyl Coenzyme A Synthase (Propionate) | ATP + CoA + Propionate -> AMP + Propanoyl-CoA + Diphosphate | cytosol | 6.2.1.17 | BAE61_RS18420 | -
3HPPD: 3-Hydroxypropionate Dehydrogenase | 3-hydroxypropionate + NAD+ <-> H+ + 3-oxopropanoate + NADH | cytosol | 1.1.1.59 | BAE61_RS11325 | -
MMSAD5: 3-Oxopropanoate:NADP+ oxidoreductase (decarboxylating, CoA-acetylating) | CoA + 3-oxopropanoate + NADP+ <-> H+ + Malonyl-CoA + NADPH | cytosol | - | WP_001289162.1 or BAE61_RS07175 or WP_000799956.1 | -
AACOAT: Acetoacetyl Coenzyme A:Acetate Coa-Transferase | Acetoacetate + ATP + CoA -> Acetoacetyl-CoA + AMP + Diphosphate | cytosol | 6.2.1.16 | (WP_001295492.1 or BAE61_RS23610) and unknown gene | -